A KEGG organism pathway
Organism: Mesorhizobium sp. 131-2-1
Derived from the reference map by orthology, which does not show that the pathway is active here.
Only part of this genome's gene assignments is listed here.

Reactions
- di-trans,poly-cis-Undecaprenyl diphosphate => di-trans,poly-cis-Undecaprenyl phosphate. di-trans,poly-cis-Undecaprenyl diphosphate + H2O <=> di-trans,poly-cis-Undecaprenyl phosphate + Orthophosphate (R05627, EC 3.6.1.27). Catalysed by undecaprenyl-diphosphatase: uppP (MesoLj131a_07680).

Name of this pathway: Teichoic acid biosynthesis - Mesorhizobium sp. 131-2-1
KEGG pathway mesx00552
Class: Metabolism > Glycan biosynthesis and metabolism
